Lysine biosynthesis in Lactobacillus reuteri (strain DSM 20016)
Subsystem of Path2Models BMID000000141429, a genome-scale metabolic model of Lactobacillus reuteri (strain DSM 20016). It holds 16 reactions and 26 genes.
The model assigns no subsystems; reactions are grouped by the KEGG pathway of their KEGG reaction, so a group may be only a fragment of its pathway. Arrows are two-way because the pipeline did not curate directions.

- ATP + L-aspartate(1-) <-> 4-phosphonato-L-aspartic acid(2-) + ADP in the intracellular. ATP:L-aspartate 4-phosphotransferase (EC 2.7.2.4), encoded by Lreu_0611 or MetaCyc_GC7Y_658_MONOMER. KEGG R00480.
- H(+) + 4-phosphonato-L-aspartic acid(2-) + NADPH <-> L-aspartate 4-semialdehyde + NADP(+) + phosphate in the intracellular. L-Aspartate-4-semialdehyde:NADP+ oxidoreductase (phosphorylating) (EC 1.2.1.11), encoded by Lreu_0618 or MetaCyc_GC7Y_665_MONOMER. KEGG R02291.
- pyruvate + L-aspartate 4-semialdehyde <-> H(+) + H2O + (4S)-4-hydroxy-2,3,4,5-tetrahydro-(2S)-dipicolinate in the intracellular. L-aspartate-4-semialdehyde hydro-lyase [adding pyruvate and cyclizing; (2S,4S)-4-hydroxy-2,3,4,5-tetrahydrodipicolinate-forming] (EC 4.3.3.-, 4.3.3.7), encoded by Lreu_0615 or MetaCyc_GC7Y_662_MONOMER. KEGG R10147.
- H(+) + L-aspartate 4-semialdehyde + NADPH <-> L-homoserine zwitterion + NADP(+) in the intracellular. L-homoserine:NADP+ oxidoreductase (EC 1.1.1.3), encoded by MetaCyc_GC7Y_658_MONOMER. KEGG R01775.
- H(+) + NADPH + (S)-2,3-dihydrodipicolinate <-> (S)-2,3,4,5-tetrahydrodipicolinate(2-) + NADP(+) in the intracellular. 2,3,4,5-Tetrahydrodipicolinate:NADP+ oxidoreductase (EC 1.3.1.26), encoded by Lreu_0616. KEGG R04199.
- H(+) + NADH(2-) + (S)-2,3-dihydrodipicolinate <-> (S)-2,3,4,5-tetrahydrodipicolinate(2-) + NAD(+) in the intracellular. 2,3,4,5-Tetrahydrodipicolinate:NAD+ oxidoreductase (EC 1.3.1.26), encoded by Lreu_0616. KEGG R04198.
- H2O + (S)-2,3,4,5-tetrahydrodipicolinate(2-) + succinyl-CoA(5-) <-> CoA + L-2-succinylamino-6-oxoheptanedioate(3-) in the intracellular. Succinyl-CoA:2,3,4,5-tetrahydropyridine-2,6-dicarboxylate N-succinyltransferase (EC 2.3.1.117), encoded by Lreu_0613. KEGG R04365.
- H(+) + H2O + (S)-2,3,4,5-tetrahydrodipicolinate(2-) <-> (S)-2-amino-6-oxopimelate in the intracellular. R04336 (EC 3.5.99.-), no gene assigned. KEGG R04336.
- H(+) + UDP-N-acetylmuramoyl-L-alanyl-D-glutamyl-6-carboxy-L-lysyl-D-alanyl-D-alanine + ADP + phosphate <-> UDP-N-acetylmuramoyl-L-alanyl-D-gamma-glutamyl-meso-2,6-diaminoheptanedioate(4-) + ATP + D-alanyl-D-alanine in the intracellular. UDP-N-acetylmuramoyl-L-alanyl-D-glutamyl-meso-2,6-diaminoheptanedioate:D-alanyl-D-alanine ligase(ADP-forming) (EC 6.3.2.10, 6.3.2.15), encoded by Lreu_0243 or MetaCyc_GC7Y_248_MONOMER. KEGG R04617.
- H(+) + UDP-N-acetylmuramoyl-L-alanyl-D-gamma-glutamyl-meso-2,6-diaminoheptanedioate(4-) + ADP + phosphate <-> ATP + meso-2,6-diaminopimelic acid dizwitterion + UDP-N-acetylmuramoyl-L-alanyl-D-glutamate(4-) in the intracellular. UDP-N-acetylmuramoyl-L-alanyl-D-glutamate:(L)-meso-2,6-diaminoheptanedioate gamma-ligase (ADP-forming) (EC 6.3.2.13), encoded by Lreu_0450 or Lreu_1937 or MetaCyc_GC7Y_2020_MONOMER. KEGG R02788.
- (2S,6S)-2,6-diaminopimelic acid dizwitterion <-> meso-2,6-diaminopimelic acid dizwitterion in the intracellular. LL-2,6-Diaminoheptanedioate 2-epimerase (EC 5.1.1.7), encoded by Lreu_0610 or MetaCyc_GC7Y_657_MONOMER. KEGG R02735.
- H(+) + meso-2,6-diaminopimelic acid dizwitterion <-> CO(2) + L-lysinium(1+) in the intracellular. meso-2,6-diaminoheptanedioate carboxy-lyase (L-lysine-forming) (EC 4.1.1.20), encoded by Lreu_0612 or MetaCyc_GC7Y_659_MONOMER. KEGG R00451.
- acetate + (2S,6S)-2,6-diaminopimelic acid dizwitterion <-> N-acetyl-LL-2,6-diaminopimelate(1-) + H2O in the intracellular. N6-Acetyl-LL-2,6-diaminoheptanedioate amidohydrolase (EC 3.5.1.47), encoded by Lreu_0614. KEGG R02733.
- (S)-2-acetamido-6-oxopimelate(2-) + L-glutamate <-> N-acetyl-LL-2,6-diaminopimelate(1-) + 2-oxoglutarate in the intracellular. R04467 (EC 2.6.1.-), encoded by Lreu_0044 or Lreu_0617 or Lreu_0744 or Lreu_1200. KEGG R04467.
- 2-oxoglutarate + L-2-aminoadipate <-> 2-oxoadipate(2-) + L-glutamate in the intracellular. L-2-aminoadipate:2-oxoglutarate aminotransferase (EC 2.6.1.39), encoded by MetaCyc_GC7Y_1985_MONOMER. KEGG R01939.
- succinate(2-) + (2S,6S)-2,6-diaminopimelic acid dizwitterion <-> N-(3-carboxylatopropionyl)-LL-2,6-diaminopimelate(2-) + H2O in the intracellular. N-Succinyl-LL-2,6-diaminoheptanedioate amidohydrolase (EC 3.5.1.18), encoded by Lreu_0190 or Lreu_0377 or MetaCyc_GC7Y_392_MONOMER. KEGG R02734.